leucine synthesis in Arabidopsis thaliana
Subsystem of Arnold2014_WT_cold_Loopless_Cyclic_Nmin (HAHerrmann/FluxSamplingCol0Fum2), a genome-scale metabolic model of Arabidopsis thaliana. It holds 6 reactions and 14 genes.

reaction | equation | compartment | EC | gene rule | PMID
2-IPM synthase | 3-Methyl-2-oxobutanoate + H2O, water + Acetyl-Coenzyme A → 2-Isopropylmalate + H+, proton + CoA | chloroplast | 2.3.3.13 | 2*(MAML-4 [AT1G18500]) or 4*(IMS1 [AT1G74040]) | - Closed in the default model.
3-IPM dehydratase | 2-Isopropylmalate → H2O, water + 2-Isopropylmaleate | chloroplast | 4.2.1.33 | (AT2G43090 or IPMI2 [AT2G43100] or IPMI1 [AT3G58990]) and IIL1 [AT4G13430] | - Closed in the default model.
3-IPM dehydratase | H2O, water + 2-Isopropylmaleate → 3-Isopropylmalate | chloroplast | 4.2.1.33 | (AT2G43090 or IPMI2 [AT2G43100] or IPMI1 [AT3G58990]) and IIL1 [AT4G13430] | - Closed in the default model.
3-IPM dehydrogenase | 3-Isopropylmalate + NAD+ → NADH + 2-Isopropyl-3-oxosuccinate + H+, proton | chloroplast | 1.1.1.85 | IMD2 [AT1G80560] or IMD1 [AT5G14200] or IMD3 [AT1G31180] | - Closed in the default model.
spontaneous | 2-Isopropyl-3-oxosuccinate + H+, proton → 4-Methyl-2-oxopentanoate + CO2, carbon dioxide | chloroplast | - | - | - Closed in the default model.
B.-chain-aa transaminase | 4-Methyl-2-oxopentanoate + Glutamate → alpha-Ketoglutarate, 2-Oxoglutarate + Leucine | chloroplast | 2.6.1.42 | BCAT3 [AT3G49680] or BCAT-2 [AT1G10070] or ATBCAT-5 [AT5G65780] | - Closed in the default model.